One subsystem of Path2Models BMID000000140704, a genome-scale metabolic model of Mycobacterium sp. (strain MCS): 58 reactions and 85 genes.
The model assigns no subsystems; reactions are grouped by the KEGG pathway of their KEGG reaction, so a group may be only a fragment of its pathway. Arrows are two-way because the pipeline did not curate directions.

1. ATP:UMP phosphotransferase, EC 2.7.4.14, 2.7.4.22, 2.7.4.25, 2.7.4.4
   UDP + ADP ⇌ ATP + UMP(2-)  (intracellular)
   Genes: Mmcs_2003 or Mmcs_2928 or MetaCyc_GHQ8_2017_MONOMER or MetaCyc_GHQ8_2949_MONOMER

2. UMP:diphosphate phospho-alpha-D-ribosyltransferase, EC 2.4.2.9
   uracil + 5-phosphoribosyl diphosphate ⇌ diphosphate(3-) + UMP(2-)  (intracellular)
   Genes: Mmcs_1240 or Mmcs_2362 or Mmcs_5192 or MetaCyc_GHQ8_1249_MONOMER or MetaCyc_GHQ8_2380_MONOMER or MetaCyc_GHQ8_5252_MONOMER

3. Orotidine-5'-phosphate:diphosphate phospho-alpha-D-ribosyl-transferase, EC 2.4.2.10
   orotate + 5-phosphoribosyl diphosphate ⇌ diphosphate(3-) + orotidine 5'-phosphate(3-)  (intracellular)
   Genes: Mmcs_5123 or MetaCyc_GHQ8_5183_MONOMER

4. orotidine-5'-phosphate carboxy-lyase (UMP-forming), EC 4.1.1.23
   H(+) + orotidine 5'-phosphate(3-) ⇌ CO(2) + UMP(2-)  (intracellular)
   Genes: Mmcs_2368 or MetaCyc_GHQ8_2386_MONOMER

5. Uridine triphosphate pyrophosphohydrolase, EC 3.1.3.31, 3.1.4.1, 3.6.1.19, 3.6.1.23, 3.6.1.8, 3.6.1.9
   H(+) + diphosphate(3-) + UMP(2-) ⇌ UTP (3-) + H2O  (intracellular)
   Genes: Mmcs_3843 or Mmcs_4244

6. UTP:RNA uridylyltransferase, EC 2.7.7.48, 2.7.7.52, 2.7.7.6
   diphosphate(3-) + A 3'-phosphopolynucleotide ⇌ UTP (3-) + A 3'-phosphopolynucleotide  (intracellular)
   Genes: Mmcs_0969 or Mmcs_0970 or Mmcs_1113 or Mmcs_2371

7. polyribonucleotide:phosphate uridylyltransferase, EC 2.7.7.8
   UDP + A 3'-phosphopolynucleotide ⇌ A 3'-phosphopolynucleotide + phosphate  (intracellular)
   Genes: Mmcs_2100

8. CTP:RNA cytidylyltransferase (DNA-directed), EC 2.7.7.48, 2.7.7.6
   A 3'-phosphopolynucleotide + CTP(3-) ⇌ diphosphate(3-) + A 3'-phosphopolynucleotide  (intracellular)
   Genes: Mmcs_0969 or Mmcs_0970 or Mmcs_1113 or Mmcs_2371

9. polyribonucleotide:phosphate cytidylyltransferase, EC 2.7.7.8
   CDP + A 3'-phosphopolynucleotide ⇌ A 3'-phosphopolynucleotide + phosphate  (intracellular)
   Genes: Mmcs_2100

10. Deoxycytidine triphosphate:DNA deoxynucleotidyltransferase (DNA-directed), EC 2.7.7.7
   diphosphate(3-) + DNA ⇌ dCTP(3-) + DNA  (intracellular)
   Genes: Mmcs_0002 or Mmcs_3011 or Mmcs_3087 or Mmcs_3289 or Mmcs_3511 or Mmcs_4794 or Mmcs_4900 or Mmcs_4909 or Mmcs_5482

11. ATP:dCDP phosphotransferase, EC 2.7.4.6
   H(+) + ATP + dCDP ⇌ dCTP(3-) + ADP  (intracellular)
   Genes: Mmcs_3552 or MetaCyc_GHQ8_3584_MONOMER

12. dCTP aminohydrolase, EC 3.5.4.13, 3.5.4.14
   H(+) + H2O + dCTP(3-) ⇌ NH4(+) + dUTP(3-)  (intracellular)
   Genes: Mmcs_0430 or MetaCyc_GHQ8_434_MONOMER

13. dUTP nucleotidohydrolase, EC 3.6.1.19, 3.6.1.23
   H2O + dUTP(3-) ⇌ H(+) + diphosphate(3-) + dUMP  (intracellular)
   Genes: Mmcs_2191 or Mmcs_3843 or Mmcs_4244 or MetaCyc_GHQ8_2205_MONOMER

14. 5,10-methylenetetrahydrofolate,NADPH:dUMP C-methyltransferase, EC 2.1.1.148
   H(+) + (6R)-5,10-methylenetetrahydrofolate + dUMP + NADPH ⇌ dTMP + NADP(+) + (6S)-5,6,7,8-tetrahydrofolate  (intracellular)
   Genes: Mmcs_2115 or MetaCyc_GHQ8_2129_MONOMER

15. 5,10-Methylenetetrahydrofolate:dUMP C-methyltransferase, EC 2.1.1.45
   (6R)-5,10-methylenetetrahydrofolate + dUMP ⇌ dTMP + dihydrofolate(2-)  (intracellular)
   Genes: Mmcs_2112 or MetaCyc_GHQ8_2126_MONOMER

16. ATP:dTMP phosphotransferase, EC 2.7.4.12, 2.7.4.9
   dTDP + ADP ⇌ dTMP + ATP  (intracellular)
   Genes: Mmcs_1346 or MetaCyc_GHQ8_1355_MONOMER

17. ATP:thymidine 5'-phosphotransferase, EC 2.7.1.21
   H(+) + dTMP + ADP ⇌ ATP + thymidine  (intracellular)

18. thymidine:phosphate deoxy-alpha-D-ribosyltransferase, EC 2.4.2.2, 2.4.2.4
   thymidine + phosphate ⇌ thymine + 2-deoxy-alpha-D-ribose 1-phosphate(2-)  (intracellular)
   Genes: Mmcs_1232 or MetaCyc_GHQ8_1241_MONOMER

19. deoxyuridine:orthophosphate 2-deoxy-D-ribosyltransferase, EC 2.4.2.1, 2.4.2.2, 2.4.2.23, 2.4.2.4
   2'-deoxyuridine + phosphate ⇌ uracil + 2-deoxy-alpha-D-ribose 1-phosphate(2-)  (intracellular)
   Genes: Mmcs_1244 or Mmcs_1232

20. Cytosine aminohydrolase, EC 3.5.4.1
   H(+) + H2O + cytosine ⇌ NH4(+) + uracil  (intracellular)
   Genes: Mmcs_3601

21. CTP aminohydrolase, EC 3.5.4.13
   H(+) + H2O + CTP(3-) ⇌ UTP (3-) + NH4(+)  (intracellular)
   Genes: Mmcs_0430

22. UTP:ammonia ligase (ADP-forming), EC 6.3.4.2
   2 H(+) + CTP(3-) + ADP + phosphate ⇌ UTP (3-) + NH4(+) + ATP  (intracellular)
   Genes: Mmcs_2944

23. Cytidine aminohydrolase, EC 3.5.4.5
   H(+) + H2O + cytidine ⇌ NH4(+) + uridine  (intracellular)
   Genes: Mmcs_1231 or Mmcs_3453 or MetaCyc_GHQ8_1240_MONOMER

24. Deoxycytidine aminohydrolase, EC 3.5.4.14, 3.5.4.5
   H(+) + H2O + 2'-deoxycytidine ⇌ NH4(+) + 2'-deoxyuridine  (intracellular)
   Genes: Mmcs_1231 or Mmcs_3453

25. 5-Methylcytosine aminohydrolase, EC 3.5.4.1
   H(+) + H2O + 5-methylcytosine ⇌ NH4(+) + thymine  (intracellular)
   Genes: Mmcs_3601

26. R09983, EC 3.5.1.-
   H(+) + H2O + (Z)-3-aminoacrylate ⇌ NH4(+) + 3-oxopropanoate  (intracellular)

27. 3-hydroxypropionate:NADP+ oxidoreductase, EC 1.1.1.-, 1.1.1.298
   H(+) + 3-oxopropanoate + NADPH ⇌ NADP(+) + 3-hydroxypropanoate  (intracellular)
   Genes: MetaCyc_GHQ8_660_MONOMER

28. NADPH:oxidized-thioredoxin oxidoreductase, EC 1.6.4.5, 1.8.1.9
   H(+) + thioredoxin disulfide + NADPH ⇌ thioredoxin + NADP(+)  (intracellular)
   Genes: Mmcs_1070 or Mmcs_3340 or Mmcs_5402 or MetaCyc_GHQ8_5462_MONOMER or MetaCyc_GHQ8_1079_MONOMER

29. 2'-Deoxyuridine 5'-diphosphate:oxidized-thioredoxin 2'-oxidoreductase, EC 1.17.4.1
   thioredoxin + UDP ⇌ thioredoxin disulfide + H2O + dUDP  (intracellular)
   Genes: Mmcs_1085 or Mmcs_1817 or Mmcs_1828 or Mmcs_4214 or MetaCyc_GHQ8_1827_MONOMER or MetaCyc_GHQ8_1829_MONOMER or MetaCyc_GHQ8_1840_MONOMER or MetaCyc_GHQ8_4256_MONOMER

30. ATP:dUDP phosphotransferase, EC 2.7.4.6
   H(+) + ATP + dUDP ⇌ dUTP(3-) + ADP  (intracellular)
   Genes: Mmcs_3552

31. ATP:dUMP phosphotransferase, EC 2.7.4.14, 2.7.4.22, 2.7.4.25, 2.7.4.4, 2.7.4.9, 2.7.4.-
   dUDP + ADP ⇌ dUMP + ATP  (intracellular)
   Genes: Mmcs_1346

32. dCMP aminohydrolase, EC 3.5.4.12, 3.5.4.14
   H(+) + H2O + dCMP(2-) ⇌ NH4(+) + dUMP  (intracellular)
   Genes: MetaCyc_GHQ8_2788_MONOMER or MetaCyc_GHQ8_3635_MONOMER

33. 2'-Deoxycytidine diphosphate:oxidized-thioredoxin 2'-oxidoreductase, EC 1.17.4.1
   thioredoxin + CDP ⇌ thioredoxin disulfide + H2O + dCDP  (intracellular)
   Genes: Mmcs_1085 or Mmcs_1817 or Mmcs_1828 or Mmcs_4214 or MetaCyc_GHQ8_1094_MONOMER

34. ATP:dCMP phosphotransferase, EC 2.7.4.14, 2.7.4.25, 2.7.4.-
   dCDP + ADP ⇌ dCMP(2-) + ATP  (intracellular)
   Genes: Mmcs_2928 or MetaCyc_GHQ8_2949_MONOMER

35. dCDP nucleotidohydrolase, EC 3.6.1.12, 3.6.1.15, 3.6.1.19, 3.6.1.6, 3.6.1.9
   H2O + dCDP ⇌ H(+) + dCMP(2-) + phosphate  (intracellular)
   Genes: Mmcs_2928

36. Uridine:phosphate alpha-D-ribosyltransferase, EC 2.4.2.2, 2.4.2.3
   uridine + phosphate ⇌ uracil + alpha-D-ribose 1-phosphate(2-)  (intracellular)

37. uracil,FMNH2:oxygen oxidoreductase (uracil hydroxylating, ring-opening), EC 1.14.99.46
   H(+) + (Z)-3-ureidoacrylate peracid + flavin mononucleotide ⇌ uracil + FMNH2 + dioxygen  (intracellular)

38. uracil hydro-lyase (adding D-ribose 5-phosphate;pseudouridine-5'-phosphate-forming), EC 3.2.-.-, 4.2.1.70
   H2O + pseudouridine 5'-phosphate(2-) ⇌ uracil + D-ribose 5-phosphate  (intracellular)
   Genes: MetaCyc_GHQ8_2109_MONOMER

39. GTP:uridine 5'-phosphotransferase, EC 2.7.1.48
   H(+) + uridine + GTP ⇌ H(+) + GDP(2-) + UMP(2-)  (intracellular)
   Genes: MetaCyc_GHQ8_1753_MONOMER

40. GTP:cytidine 5'-phosphotransferase, EC 2.7.1.-, 2.7.1.48
   H(+) + cytidine + GTP ⇌ H(+) + GDP(2-) + CMP  (intracellular)

41. ATP:uridine 5'-phosphotransferase, EC 2.7.1.48
   H(+) + ADP + UMP(2-) ⇌ uridine + ATP  (intracellular)
   Genes: MetaCyc_GHQ8_1753_MONOMER

42. ATP:UDP phosphotransferase, EC 2.7.4.6
   H(+) + UDP + ATP ⇌ UTP (3-) + ADP  (intracellular)
   Genes: Mmcs_3552 or MetaCyc_GHQ8_3584_MONOMER

43. UTP:L-glutamine amido-ligase (ADP-forming), EC 6.3.4.2
   2 H(+) + CTP(3-) + ADP + L-glutamate + phosphate ⇌ UTP (3-) + H2O + ATP + L-glutamine zwitterion  (intracellular)
   Genes: Mmcs_2944 or MetaCyc_GHQ8_2965_MONOMER

44. hydrogen-carbonate:L-glutamine amido-ligase (ADP-forming, carbamate-phosphorylating), EC 6.3.5.5
   H2O + 2 ATP + L-glutamine zwitterion + bicarbonate ⇌ 2 H(+) + carbamoyl phosphate(2-) + 2 ADP + L-glutamate + phosphate  (intracellular)
   Genes: Mmcs_2366 or Mmcs_2367 or MetaCyc_GHQ8_1298_MONOMER or MetaCyc_GHQ8_3230_MONOMER or MetaCyc_GHQ8_3665_MONOMER or MetaCyc_GHQ8_2384_MONOMER or MetaCyc_GHQ8_2385_MONOMER

45. carbamoyl-phosphate:L-aspartate carbamoyltransferase, EC 2.1.3.2
   H(+) + N-carbamoyl-L-aspartate(2-) + phosphate ⇌ carbamoyl phosphate(2-) + L-aspartate(1-)  (intracellular)
   Genes: Mmcs_2363 or MetaCyc_GHQ8_2381_MONOMER

46. deoxythymidine triphosphate:DNA deoxynucleotidyltransferase (DNA-directed), EC 2.7.7.7
   diphosphate(3-) + DNA ⇌ dTTP(3-) + DNA  (intracellular)
   Genes: Mmcs_0002 or Mmcs_3011 or Mmcs_3087 or Mmcs_3289 or Mmcs_3511 or Mmcs_4794 or Mmcs_4900 or Mmcs_4909 or Mmcs_5482

47. ATP:dTDP phosphotransferase, EC 2.7.4.6
   H(+) + dTDP + ATP ⇌ dTTP(3-) + ADP  (intracellular)
   Genes: Mmcs_3552 or MetaCyc_GHQ8_3584_MONOMER

48. (S)-dihydroorotate:fumarate oxidoreductase, EC 1.3.98.1
   orotate + succinate(2-) ⇌ (S)-dihydroorotate + fumarate(2-)  (intracellular)
   Genes: Mmcs_3162 or Mmcs_4864 or MetaCyc_GHQ8_3188_MONOMER or MetaCyc_GHQ8_4918_MONOMER

49. (S)-dihydroorotate amidohydrolase, EC 3.5.2.3
   H2O + (S)-dihydroorotate ⇌ H(+) + N-carbamoyl-L-aspartate(2-)  (intracellular)
   Genes: Mmcs_2364 or MetaCyc_GHQ8_2382_MONOMER

50. (S)-dihydroorotate:quinone oxidoreductase, EC 1.3.5.2
   orotate + a quinol ⇌ a quinone + (S)-dihydroorotate  (intracellular)
   Genes: Mmcs_3162 or Mmcs_4864

51. (S)-dihydroorotate:NAD+ oxidoreductase, EC 1.3.1.14, 1.3.3.2, 1.3.99.11
   H(+) + NADH(2-) + orotate ⇌ (S)-dihydroorotate + NAD(+)  (intracellular)
   Genes: Mmcs_3162 or Mmcs_4864 or MetaCyc_GHQ8_3188_MONOMER or MetaCyc_GHQ8_4918_MONOMER

52. R09981
   H2O + (Z)-3-ureidoacrylate + NAD(+) ⇌ NADH(2-) + (Z)-3-ureidoacrylate peracid  (intracellular)

53. (Z)-3-ureidoacrylate-peracid amidohydrolase, EC 3.5.1.-, 3.5.1.110
   H2O + (Z)-3-ureidoacrylate peracid ⇌ H(+) + (Z)-3-aminoperacrylic acid + carbamate  (intracellular)

54. ATP:cytidine 5'-phosphotransferase, EC 2.7.1.-, 2.7.1.48, 2.7.1.76
   H(+) + CMP + ADP ⇌ ATP + cytidine  (intracellular)

55. ATP:pseudouridine 5'-phosphotransferase, EC 2.7.1.83
   H(+) + pseudouridine 5'-phosphate(2-) + ADP ⇌ ATP + pseudouridine  (intracellular)

56. ATP:CDP phosphotransferase, EC 2.7.4.3, 2.7.4.6
   H(+) + CDP + ATP ⇌ CTP(3-) + ADP  (intracellular)
   Genes: Mmcs_3552 or MetaCyc_GHQ8_3584_MONOMER

57. CTP phosphohydrolase, EC 3.1.3.2, 3.1.3.8, 3.1.4.16, 3.1.4.37, 3.6.1.15, 3.6.1.28, 3.6.1.3, 3.6.1.5, 3.6.1.6, 3.6.1.9, 3.6.3.44, 3.6.4.1, 3.6.4.12, 3.6.4.13, 3.6.4.2, 3.6.4.8, 3.6.4.9
   H2O + CTP(3-) ⇌ H(+) + CDP + phosphate  (intracellular)

58. ATP:CMP phosphotransferase, EC 2.7.4.14, 2.7.4.25, 2.7.4.3
   CDP + ADP ⇌ ATP + CMP  (intracellular)
   Genes: Mmcs_2928 or MetaCyc_GHQ8_2949_MONOMER

Genes: Mmcs_1085, Mmcs_1817, Mmcs_1828, Mmcs_4214, MetaCyc_GHQ8_1827_MONOMER, MetaCyc_GHQ8_1829_MONOMER, MetaCyc_GHQ8_1840_MONOMER, MetaCyc_GHQ8_4256_MONOMER, Mmcs_2003, Mmcs_2928, MetaCyc_GHQ8_2017_MONOMER, MetaCyc_GHQ8_2949_MONOMER, Mmcs_2115, MetaCyc_GHQ8_2129_MONOMER, Mmcs_2366, Mmcs_2367, MetaCyc_GHQ8_1298_MONOMER, MetaCyc_GHQ8_3230_MONOMER, MetaCyc_GHQ8_3665_MONOMER, MetaCyc_GHQ8_2384_MONOMER, MetaCyc_GHQ8_2385_MONOMER, Mmcs_2363, MetaCyc_GHQ8_2381_MONOMER, Mmcs_2364, MetaCyc_GHQ8_2382_MONOMER, Mmcs_3162, Mmcs_4864, MetaCyc_GHQ8_3188_MONOMER, MetaCyc_GHQ8_4918_MONOMER, Mmcs_5123, MetaCyc_GHQ8_5183_MONOMER, Mmcs_2100, Mmcs_0969, Mmcs_0970, Mmcs_1113, Mmcs_2371, Mmcs_3552, MetaCyc_GHQ8_3584_MONOMER, Mmcs_0430, Mmcs_2944, MetaCyc_GHQ8_2965_MONOMER, Mmcs_1240, Mmcs_2362, Mmcs_5192, MetaCyc_GHQ8_1249_MONOMER, MetaCyc_GHQ8_2380_MONOMER, MetaCyc_GHQ8_5252_MONOMER, Mmcs_1231, Mmcs_3453, MetaCyc_GHQ8_1240_MONOMER, Mmcs_3601, Mmcs_1070, Mmcs_3340, Mmcs_5402, MetaCyc_GHQ8_5462_MONOMER, MetaCyc_GHQ8_1079_MONOMER, MetaCyc_GHQ8_1094_MONOMER, MetaCyc_GHQ8_434_MONOMER, Mmcs_0002, Mmcs_3011, Mmcs_3087, Mmcs_3289, Mmcs_3511, Mmcs_4794, Mmcs_4900, Mmcs_4909, Mmcs_5482, Mmcs_2191, Mmcs_3843, Mmcs_4244, MetaCyc_GHQ8_2205_MONOMER, Mmcs_1346, Mmcs_1244, Mmcs_1232, Mmcs_2112, MetaCyc_GHQ8_2126_MONOMER, MetaCyc_GHQ8_1355_MONOMER, MetaCyc_GHQ8_1241_MONOMER, Mmcs_2368, MetaCyc_GHQ8_2386_MONOMER, MetaCyc_GHQ8_2788_MONOMER, MetaCyc_GHQ8_3635_MONOMER, MetaCyc_GHQ8_1753_MONOMER, MetaCyc_GHQ8_660_MONOMER, MetaCyc_GHQ8_2109_MONOMER

Subsystem: Pyrimidine metabolism